One subsystem of KBase model GCF_000964565.1, a genome-scale metabolic model of Yersinia ruckeri: 18 reactions and 14 genes.
The model file names no subsystems; reactions are grouped by the subsystem or pathway that their identifiers have in BiGG, VMH, KEGG or MetaCyc, so a group may be only a fragment of its pathway.

- H2O + Phosphoenolpyruvate + D-Arabinose5-phosphate => Phosphate + 3-Deoxy-D-manno-octulosonate8-phosphate in the cytosol. phosphoenolpyruvate:D-arabinose-5-phosphate C-(1-carboxyvinyl)transferase (phosphate-hydrolysing, 2-carboxy-2-oxoethyl-forming) (EC 2.5.1.55, 4.1.2.16), encoded by UGYR_RS00820.
- H2O + 3-Deoxy-D-manno-octulosonate8-phosphate => Phosphate + KDO in the cytosol. 3-Deoxy-D-manno-octulosonate-8-phosphate 8-phosphohydrolase (EC 3.1.3.45), encoded by UGYR_RS08095.
- CTP + KDO => PPi + H+ + CMP-KDO in the cytosol. CTP:3-deoxy-D-manno-octulosonate cytidylyltransferase (EC 2.7.7.38), encoded by UGYR_RS16545.
- CMP-KDO + KDO-lipid IV(A) => CMP + H+ + kdo2-lipid iva in the cytosol. CMP-3-deoxy-D-manno-oct-2-ulosonate:(KDO)-lipid IVA 3-deoxy-D-manno-oct-2-ulosonate transferase (EC 2.4.99.13), no gene assigned.
- kdo2-lipid iva + Dodecanoyl-ACP => Lauroyl-KDO2-lipid IV(A) + ACP in the cytosol. Endotoxin Synthesis (lauroyl transferase) (EC 2.3.1.-, 2.3.1.241), encoded by UGYR_RS00185 and UGYR_RS01025 and UGYR_RS08345.
- Lauroyl-KDO2-lipid IV(A) + Myristoyl-ACP => kdo2-lipid a + ACP in the cytosol. Endotoxin Synthesis (myristoyl transferase) (EC 2.3.1.-), no gene assigned.
- CMP-KDO + Lipid IV(A) => CMP + H+ + KDO-lipid IV(A) in the cytosol. CMP-3-deoxy-D-manno-oct-2-ulosonate:lipid IVA 3-deoxy-D-manno-oct-2-ulosonate transferase (EC 2.4.99.12), no gene assigned.
- UDP-N-acetylglucosamine + H+ + HMA => UDP-3-O-(beta-hydroxymyristoyl)-N-acetylglucosamine + ACP in the cytosol. (R)-3-Hydroxytetradecanoly-[acyl-carrier-protein]:UDP-N-acetyl-glucosamine 3-O-(3-hydroxytetradecanoyl)transferase (EC 2.3.1.129), encoded by UGYR_RS06645.
- H2O + UDP-3-O-(beta-hydroxymyristoyl)-N-acetylglucosamine <=> Acetate + UDP-3-O-(beta-hydroxymyristoyl)-D-glucosamine in the cytosol. UDP-3-O-[(3R)-3-hydroxymyristoyl]-N-acetylglucosamine amidohydrolase (EC 3.5.1.108), encoded by UGYR_RS13200.
- UDP-3-O-(beta-hydroxymyristoyl)-D-glucosamine + HMA => UDP-2,3-bis(3-hydroxytetradecanoyl)glucosamine + ACP in the cytosol. (3R)-3-hydroxymyristoyl-[acyl-carrier protein]:UDP-3-O-[(3R)-3-hydroxymyristoyl]-alpha-D-glucosamine N-acetyltransferase (EC 2.3.1.191), encoded by UGYR_RS06655.
- UDP-2,3-bis(3-hydroxytetradecanoyl)glucosamine + Lipid X <=> UDP + Lipid A disaccharide in the cytosol. UDP-2,3-bis(3-hydroxytetradecanoyl)glucosamine:2,3-bis-(3-hydroxytetradecanoyl)-alpha-D-glucosaminyl-1-phosphate 2,3-bis(3-hydroxytetradecanoyl)-glucosaminyltransferase (EC 2.4.1.182), encoded by UGYR_RS06640.
- ATP + Lipid A disaccharide <=> ADP + H+ + Lipid IV(A) in the cytosol. ATP:2,3,2',3'-tetrakis(3-hydroxytetradecanoyl)-D-glucosaminyl-beta-D-1,6-glucosaminyl-alpha-phosphate 4-O'-phosphotransferase (EC 2.7.1.130), encoded by UGYR_RS16520.
- H2O + UDP-2,3-bis(3-hydroxytetradecanoyl)glucosamine => 2 H+ + UMP + Lipid X in the cytosol. UDP-2,3-bis[(3R)-3-hydroxymyristoyl]-alpha-D-glucosamine 2,3-bis[(3R)-3-hydroxymyristoyl]-beta-D-glucosaminyl 1-phosphate phosphohydrolase (EC 3.6.1.54), encoded by UGYR_RS14875.
- Sedoheptulose7-phosphate => D-Glycero-D-manno-heptose7-phosphate in the cytosol. D-glycero-beta-D-manno-heptose-7-phosphate aldose-ketose-isomerase (EC 5.3.1.28), no gene assigned.
- ATP + D-Glycero-D-manno-heptose7-phosphate => ADP + H+ + D-Glycero-D-manno-heptose1-7-bisphosphate in the cytosol. ATP:D-glycero-beta-D-manno-heptose 7-phosphate 1-phosphotransferase (EC 2.7.1.167), no gene assigned.
- H2O + D-Glycero-D-manno-heptose1-7-bisphosphate => Phosphate + D-Glycero-D-manno-heptose1-phosphate in the cytosol. D-glycero-beta-D-manno-heptose 1,7-bisphosphate 7-phosphohydrolase (EC 3.1.3.82), encoded by UGYR_RS06540.
- ATP + D-Glycero-D-manno-heptose1-phosphate => PPi + ADP-D-glycero-D-manno-heptose in the cytosol. ATP:D-glycero-beta-D-manno-heptose 1-phosphate adenylyltransferase (EC 2.7.7.70), no gene assigned.
- ADP-D-glycero-D-manno-heptose <=> ADP-L-glycero-D-manno-heptose in the cytosol. ADP-D-glycero-D-manno-heptose 6-epimerase (EC 5.1.3.20), encoded by UGYR_RS09860.

Subsystem: Lipopolysaccharide biosynthesis